Phenylalanine metabolism in Enterococcus faecium
Subsystem of 1352.8996 (emmamglass/PATHGENN), a genome-scale metabolic model of Enterococcus faecium. It holds 12 reactions and 16 genes.
The model file names no subsystems; reactions are grouped by the subsystem or pathway that their identifiers have in BiGG, VMH, KEGG or MetaCyc, so a group may be only a fragment of its pathway.
Identifiers like efc:EFAU004_00239 are KEGG genes, often of other species, which seem to stand in for this genome's matching genes.

1. Acetaldehyde Dehydrogenase (Acetylating), EC 1.2.1.10
   NAD + CoA + Acetaldehyde <=> NADH + Acetyl-CoA + H+  (cytosol)
   Genes: efc:EFAU004_00239

2. Caffeoyl-CoA O-methyltransferase, EC 2.1.1.104
   Caffeoyl-CoA + S-Adenosyl-L-methionine <=> Feruloyl-CoA + S-Adenosyl-homocysteine + H+  (cytosol)
   Genes: bce:BC4378

3. trans-Cinnamate,NADH:oxygen oxidoreductase (2,3-hydroxylating), EC 1.14.12.19
   (E)-Cinnamate + NADH + O2 + H+ => cis-3-(3-Carboxyethenyl)-3,5-cyclohexadiene-1,2-diol + NAD  (cytosol)
   Genes: bfd:NCTC4823_03690

4. 3-phenylpropanoate,NADH:oxygen oxidoreductase (2,3-hydroxylating), EC 1.14.12.19
   Phenylpropanoate + NADH + O2 + H+ => cis-3-(3-carboxyethyl)-3,5-cyclohexadiene-1,2-diol + NAD  (cytosol)
   Genes: bfd:NCTC4823_03690

5. 2-phenylacetamide amidohydrolase, EC 3.5.1.4
   2-Phenylacetamide + H2O + H+ <=> PACT + NH3  (cytosol)
   Genes: vei:Veis_0353 or lagg:B0E33_10030 or efc:EFAU004_00894

6. Phenylacetate-Coa Ligase, EC 6.2.1.30
   ATP + CoA + PACT => PPi + AMP + 2 H+ + Phenylacetyl-CoA  (cytosol)
   Genes: dov:DSCO28_35770 or dwd:DSCW_47150 or dba:Dbac_1405

7. Phenylacetyl-Coa:Oxygen Oxidoreductase (1,2-Epoxidizing), EC 1.14.13.149
   Phenylacetyl-CoA + NADPH + O2 + H+ => 2-(1,2-Epoxy-1,2-dihydrophenyl)acetyl-CoA + H2O + NADP  (cytosol)
   Genes: pof:GS400_12190

8. 2,3-Dehydroadipyl-Coa Hydratase, EC 4.2.1.17
   (3S)-3-Hydroxyadipyl-CoA <=> 5-Carboxy-2-pentenoyl-CoA + H2O  (cytosol)
   Genes: dex:HWD60_13890

9. N-Benzoylglycine amidohydrolase, EC 3.5.1.32
   Hippurate + H2O <=> Glycine + Benzoate  (cytosol)
   Genes: pphr:APZ00_02125

10. Phenylalanine Transaminase, EC 2.6.1.1, 2.6.1.5, 2.6.1.57
   L-Glutamate + Phenylpyruvate <=> 2-Oxoglutarate + L-Phenylalanine  (cytosol)
   Genes: mdv:C5Q96_00430 or thq:T2812B_07765

11. 2-oxopent-4-enoate hydratase, EC 4.2.1.80
   Oxopent-4-enoate + H2O <=> 4-Hydroxy-2-oxovalerate  (cytosol)
   Genes: ebw:BWG_0239

12. 4-Hydroxy-2-Oxopentanoate Pyruvate-Lyase (Acetaldehyde-Forming), EC 4.1.3.39
   Pyruvate + Acetaldehyde <=> 4-Hydroxy-2-oxovalerate  (cytosol)
   Genes: efc:EFAU004_01964